AGORA2 Streptococcus agalactiae CCUG 91: Thiamine metabolism
Organism: Streptococcus agalactiae CCUG 91
10 reactions and 18 genes.

1. tRNA uracil 4-sulfurtransferase (THII)
   Adenylyl-[ThiS protein] + S-sulfanylcysteine-[IscS protein] + NADPH ⇌ AMP + HS-[IscS protein] + NADP+ + Thiocarboxy-[ThiS protein]  (cytosol)
   Genes: 1105252.3.836_21.peg

2. thiazole phosphate synthesis (THZPSN)
   ATP + L-cysteine + 1-deoxy-D-xylulose 5-phosphate + L-tyrosine → 4-Hydroxy-benzyl alcohol + 4-Methyl-5-(2-phosphoethyl)-thiazole + L-alanine + AMP + CO2 + H2O + H+ + Diphosphate  (cytosol)
   Genes: unknown genes and (SAG0049_RS115315 or WP_000863502.1 or WP_000638895.1 or WP_000173341.1 or WP_000639603.1) and unknown genes
   MetaNetX MNXR69971

3. thiamine-phosphate diphosphorylase (TMPPP), EC 2.5.1.3
   2-Methyl-4-amino-5-hydroxymethylpyrimidine diphosphate + 4-Methyl-5-(2-phosphoethyl)-thiazole + H+ → Diphosphate + Thiamin monophosphate  (cytosol)
   Genes: SAG0049_RS119225
   MetaNetX MNXR55960

4. thiamine-phosphate kinase (TMPK), EC 2.7.4.16
   ATP + Thiamin monophosphate → ADP + Thiamine diphosphate  (cytosol)
   Genes: SAG0049_RS118070 or WP_000241525.1

5. Thiamine-phosphate diphosphorylase (TMPPP_1)
   2-Methyl-4-amino-5-hydroxymethylpyrimidine diphosphate + 4-Methyl-5-[2-(phosphonooxy)ethyl]-1,3-thiazole-2-carboxylate + 2 H+ ⇌ CO2 + Diphosphate + Thiamin monophosphate  (cytosol)
   Genes: 1105252.3.546_5.peg

6. Thiamin Pyrophosphokinase (Ec 2.7.6.2) (TMDPK)
   ATP + Thiamin → AMP + H+ + Thiamine diphosphate  (cytosol)
   Genes: SAG0049_RS112415
   KEGG R00619; MetaNetX MNXR104886

7. thiaminase (TMN), EC 3.5.99.2
   H2O + Thiamin → 4-Amino-5-hydroxymethyl-2-methylpyrimidine + 4-Methyl-5-(2-hydroxyethyl)-thiazole + H+  (cytosol)
   Genes: SAG0049_RS0111170 or (WP_001263956.1 or SAG0049_RS119425)
   MetaNetX MNXR5106

8. hydroxymethylpyrimidine kinase (ATP) (HMPK1), EC 2.7.1.49
   4-Amino-5-hydroxymethyl-2-methylpyrimidine + ATP → 4-Amino-2-methyl-5-phosphomethylpyrimidine + ADP + H+  (cytosol)
   Genes: SAG0049_RS119235
   MetaNetX MNXR2985

9. phosphomethylpyrimidine kinase (PMPK), EC 2.7.4.7
   4-Amino-2-methyl-5-phosphomethylpyrimidine + ATP → 2-Methyl-4-amino-5-hydroxymethylpyrimidine diphosphate + ADP  (cytosol)
   Genes: 1105252.3.544_18.peg
   MetaNetX MNXR69768

10. hydroxyethylthiazole kinase (HETZK), EC 2.7.1.50
   4-Methyl-5-(2-hydroxyethyl)-thiazole + ATP → 4-Methyl-5-(2-phosphoethyl)-thiazole + ADP + H+  (cytosol)
   Genes: SAG0049_RS119230 or WP_000280417.1
   MetaNetX MNXR2946